Lysine degradation in Gloeobacter violaceus (strain PCC 7421)
Subsystem of Path2Models BMID000000141633, a genome-scale metabolic model of Gloeobacter violaceus (strain PCC 7421). It holds 3 reactions and 6 genes.
The model assigns no subsystems; reactions are grouped by the KEGG pathway of their KEGG reaction, so a group may be only a fragment of its pathway. Arrows are two-way because the pipeline did not curate directions.

1. R04313, EC 3.4.-.-
   2 H2O + Protein N6,N6,N6-trimethyl-L-lysine <-> N(6),N(6),N(6)-trimethyl-L-lysine + 2 protein polypeptide chain  (intracellular)
   Genes: gll2585 or gll2586

2. L-lysine carboxy-lyase (cadaverine-forming), EC 4.1.1.18
   H(+) + L-lysinium(1+) <-> CO(2) + cadaverine  (intracellular)
   Genes: gll3487 or MetaCyc_GH9A_3533_MONOMER

3. 4-Trimethylammoniobutanal:NAD+ 1-oxidoreductase, EC 1.2.1.3, 1.2.1.47
   H2O + NAD(+) + 4-trimethylammoniobutanal <-> 2 H(+) + NADH(2-) + 4-(trimethylammonio)butanoate  (intracellular)
   Genes: gll1504 or glr3848

Genes: gll2585, gll2586, gll3487, MetaCyc_GH9A_3533_MONOMER, gll1504, glr3848